Salmonella enterica serotype O:54 O antigen biosynthesis in an organism or community that the file does not name
Subsystem of Cecum.out.p_ctg.gfa.seq.fa.len.circular.fa.009 (ParkinsonLab/ChickenGIT_modeling), a genome-scale metabolic model of an organism or community that the file does not name. It holds 3 reactions and 1 gene.

- H2O + UDP-N-acetylglucosamine -> UDP + N-Acetyl-D-mannosamine in the cytosol. UDP-N-acetyl-D-glucosamine 2-epimerase (EC 5.1.3.14), encoded by Cecum_out_p_ctg_gfa_seq_fa_len_circular__1402995_1404095.
- UDP-N-acetylglucosamine <-> UDP-N-acetyl-D-mannosamine in the cytosol. UDP-N-acetyl-D-glucosamine 2-epimerase (EC 5.1.3.14), encoded by Cecum_out_p_ctg_gfa_seq_fa_len_circular__1402995_1404095.
- H2O + UDP-N-acetyl-D-mannosamine -> UDP + N-Acetyl-D-mannosamine in the cytosol. N-acetyl-D-mannosamine N-acetylmannosaminohydrolase (EC 5.1.3.14), encoded by Cecum_out_p_ctg_gfa_seq_fa_len_circular__1402995_1404095.